Cardiolipin Biosynthesis CL(a-15:0/i-16:0/i-16:0/18:2(9Z,11Z)) (SMP0441466)

Organism: Homo sapiens
Category: Metabolite Pathway / Metabolic

Description
Cardiolipin (CL) is an important component of the inner mitochondrial membrane where it constitutes about 20% of the total lipid composition. It is essential for the optimal function of numerous enzymes that are involved in mitochondrial energy metabolism (Wikipedia). Cardiolipin biosynthesis occurs mainly in the mitochondria, but there also exists an alternative synthesis route for CDP-diacylglycerol that takes place in the endoplasmic reticulum. This second route may supplement this pathway. All membrane-localized enzymes are coloured dark green in the image. First, dihydroxyacetone phosphate (or glycerone phosphate) from glycolysis is used by the cytosolic enzyme glycerol-3-phosphate dehydrogenase [NAD(+)] to synthesize sn-glycerol 3-phosphate. Second, the mitochondrial outer membrane enzyme glycerol-3-phosphate acyltransferase esterifies an acyl-group to the sn-1 position of sn-glycerol 3-phosphate to form 1-acyl-sn-glycerol 3-phosphate (lysophosphatidic acid or LPA). Third, the enzyme 1-acyl-sn-glycerol-3-phosphate acyltransferase converts LPA into phosphatidic acid (PA or 1,2-diacyl-sn-glycerol 3-phosphate) by esterifying an acyl-group to the sn-2 position of the glycerol backbone. PA is then transferred to the inner mitochondrial membrane to continue cardiolipin synthesis. Fourth, magnesium-dependent phosphatidate cytidylyltransferase catalyzes the conversion of PA into CDP-diacylglycerol. Fifth, CDP-diacylglycerol--glycerol-3-phosphate 3-phosphatidyltransferase synthesizes phosphatidylglycerophosphate (PGP). Sixth, phosphatidylglycerophosphatase and protein-tyrosine phosphatase dephosphorylates PGP to form phosphatidylglycerol (PG). Last, cardiolipin synthase catalyzes the synthesis of cardiolipin by transferring a phosphatidyl group from a second CDP-diacylglycerol to PG. It requires a divalent metal cation cofactor.

References
PMID 16678169, PMID 21173190, PMID 22409430, PMID 18238778, PMID 16460752, PMID 24549054, PMID 7772607, PMID 14702039, PMID 17974005